# Tyrosine metabolism - Shewanella putrefaciens 200
KEGG pathway shp00350
Organism: Shewanella putrefaciens 200 (Prokaryotes > Bacteria > other Gammaproteobacteria > Shewanella)
Derived from the reference map by orthology, which does not show that the pathway is active here.
Class: Metabolism > Amino acid metabolism

## Tyrosine degradation, tyrosine => homogentisate (module M00044, complete in this genome)
(1) L-Tyrosine <=> 3-(4-Hydroxyphenyl)pyruvate. L-Tyrosine + 2-Oxoglutarate <=> 3-(4-Hydroxyphenyl)pyruvate + L-Glutamate (R00734, EC 2.6.1.1, 2.6.1.57, 2.6.1.9). Catalysed by aspartate aminotransferase: Sput200_1965; histidinol-phosphate aminotransferase: Sput200_1830; aromatic-amino-acid transaminase: Sput200_2044.
(2) 3-(4-Hydroxyphenyl)pyruvate => Homogentisate. 3-(4-Hydroxyphenyl)pyruvate + Oxygen <=> Homogentisate + CO2 (R02521, EC 1.13.11.27). Catalysed by 4-hydroxyphenylpyruvate dioxygenase: Sput200_1689.
(3) Homogentisate => 4-Maleylacetoacetate. Homogentisate + Oxygen <=> 4-Maleylacetoacetate (R02519, EC 1.13.11.5). Catalysed by homogentisate 1,2-dioxygenase: Sput200_1690.
(4) 4-Maleylacetoacetate <=> 4-Fumarylacetoacetate (R03181, EC 5.2.1.2). Catalysed by maleylacetoacetate isomerase: Sput200_1405.
(5) 4-Fumarylacetoacetate => Acetoacetate + Fumarate. Acetoacetate + Fumarate <=> 4-Fumarylacetoacetate + H2O (R01364, EC 3.7.1.2). Catalysed by fumarylacetoacetate (FAA) hydrolase: Sput200_1404.

## Further reactions
Succinate semialdehyde => Succinate. Succinate semialdehyde + NAD+ + H2O <=> Succinate + NADH + H+ (R00713, EC 1.2.1.16). Catalysed by succinate-semialdehyde dehydrogenase / glutarate-semialdehyde dehydrogenase: Sput200_3052, Sput200_1104, Sput200_3827.
Succinate semialdehyde => Succinate. Succinate semialdehyde + NADP+ + H2O <=> Succinate + NADPH + H+ (R00714, EC 1.2.1.16, 1.2.1.79). Catalysed by succinate-semialdehyde dehydrogenase / glutarate-semialdehyde dehydrogenase: Sput200_3052, Sput200_1104, Sput200_3827.
3,4-Dihydroxyphenylethyleneglycol <=> 3,4-Dihydroxymandelaldehyde. 3,4-Dihydroxyphenylethyleneglycol + NAD+ <=> 3,4-Dihydroxymandelaldehyde + NADH + H+ (R04880, EC 1.1.1.1). Catalysed by S-(hydroxymethyl)glutathione dehydrogenase / alcohol dehydrogenase: Sput200_1836; acetaldehyde dehydrogenase / alcohol dehydrogenase: Sput200_2181; alcohol dehydrogenase: Sput200_1252.

## Modules complete in this genome
Tyrosine degradation, tyrosine => homogentisate (M00044)
